AGORA 1.03 Escherichia albertii TW07627: Biotin metabolism
Organism: Escherichia albertii TW07627
18 reactions and 13 genes.

1. 8-amino-7-oxononanoate synthase, EC 2.3.1.47
   L-alanine + H+ + Pimeloyl-CoA ⇌ 8-Amino-7-oxononanoate + CO2 + CoA  (cytosol)
   Genes: g.1841.peg.538

2. adenosylmethionine-8-amino-7-oxononanoate transaminase, EC 2.6.1.62
   8-Amino-7-oxononanoate + S-Adenosyl-L-methionine ⇌ S-Adenosyl-4-methylthio-2-oxobutanoate + 7,8-Diaminononanoate  (cytosol)
   Genes: 502347.3.peg.113

3. dethiobiotin synthase, EC 6.3.3.3
   ATP + CO2 + 7,8-Diaminononanoate → ADP + Dethiobiotin + 3 H+ + phosphate  (cytosol)
   Genes: 502347.3.peg.109 or 502347.3.peg.4839

4. Biotin synthase, EC 2.8.1.6
   S-Adenosyl-L-methionine + Dethiobiotin + Sulfur → Biotin + 5-Deoxyadenosine + H+ + L-methionine  (cytosol)
   Genes: 502347.3.peg.112

5. 8-amino-7-oxononanoate synthase (pimeloyl-ACP), EC 2.3.1.47
   L-alanine + H+ + Pimeloyl-ACP ⇌ 8-Amino-7-oxononanoate + acyl carrier protein + CO2  (cytosol)
   Genes: 502347.3.peg.111

6. Biotin sulfoxide reductase
   d-biotin d-sulfoxide + H+ + NADH → Biotin + H2O + NAD+  (cytosol)
   Genes: g.1841.peg.3303

7. Biotin sulfoxide reductase, EC 1.-.-.-
   d-biotin d-sulfoxide + H+ + NADPH → Biotin + H2O + NADP+  (cytosol)
   Genes: g.1841.peg.3303

8. biotin-carboxyl-carrier-protein:carbon-dioxide ligase (ADP-forming)
   Holocarboxylase (biotin covalent bound to Lys residue of apoC) + ATP + Bicarbonate → ADP + Carboxybiotin-carboxyl-carrier protein + H+ + phosphate  (cytosol)
   Genes: (g.1841.peg.4457) and (g.1841.peg.4208) and (g.1841.peg.4580)

9. Biotinidase (Biotin), EC 3.5.1.12
   Biocytin + H2O → Biotin + L-lysinium(1+)  (cytosol)
   Genes: g.1841.peg.4126

10. Malonyl-CoA condensation catalyzed by FabH
   H+ + Malonyl-[acyl-carrier protein] + Malonyl-CoA methyl ester → 3-ketoglutaryl-ACP methyl ester + CO2 + CoA  (cytosol)
   Genes: 502347.3.peg.110

11. 3-ketoacyl-ACP-reductase (FabG)
   3-ketoglutaryl-ACP methyl ester + H+ + NADPH → 3-hydroxyglutaryl-ACP methyl ester + NADP+  (cytosol)
   Genes: 502347.3.peg.110

12. 3-hydroxyacyl-ACP-dehydratase (FabZ)
   3-hydroxyglutaryl-ACP methyl ester → Enoylglutaryl-ACP methyl ester + H2O  (cytosol)
   Genes: 502347.3.peg.110

13. Enoyl-ACP-reductase (FabI)
   Enoylglutaryl-ACP methyl ester + H+ + NADPH → Glutaryl-ACP methyl ester + NADP+  (cytosol)
   Genes: 502347.3.peg.110

14. Glutaryl-ACP condensation catalyzed by FabB or FabF
   Glutaryl-ACP methyl ester + H+ + Malonyl-[acyl-carrier protein] → 3-ketopimeloyl-ACP methyl ester + acyl carrier protein + CO2  (cytosol)
   Genes: 502347.3.peg.110

15. 3-ketoacyl-ACP-reductase (FabG)
   3-ketopimeloyl-ACP methyl ester + H+ + NADPH → 3-hydroxypimeloyl-ACP methyl ester + NADP+  (cytosol)
   Genes: 502347.3.peg.110

16. 3-hydroxyacyl-ACP-dehydratase (FabZ)
   3-hydroxypimeloyl-ACP methyl ester → Enoylpimeloyl-ACP methyl ester + H2O  (cytosol)
   Genes: 502347.3.peg.110

17. Enoyl-ACP-reductase (FabI)
   Enoylpimeloyl-ACP methyl ester + H+ + NADPH → NADP+ + Pimeloyl-ACP methyl ester  (cytosol)
   Genes: 502347.3.peg.110

18. Cleavage of ester from pimeloyl-ACP methyl ester (BioH)
   H2O + Pimeloyl-ACP methyl ester → H+ + methanol + Pimeloyl-ACP  (cytosol)
   Genes: 502347.3.peg.4072

Genes: 502347.3.peg.110, 502347.3.peg.113, g.1841.peg.538, 502347.3.peg.111, g.1841.peg.3303, g.1841.peg.4457, g.1841.peg.4208, g.1841.peg.4580, g.1841.peg.4126, 502347.3.peg.112, 502347.3.peg.109, 502347.3.peg.4839, 502347.3.peg.4072